One subsystem of AGORA2 Acinetobacter baumannii OIFC087, a genome-scale metabolic model of Acinetobacter baumannii OIFC087, version 2.01: 10 reactions and 12 genes.

reaction | equation | compartment | EC | gene rule | PMID
glutamate racemase | D-Glutamate <=> L-glutamate | cytosol | 5.1.1.3 | 903929.3.1212.peg or 903929.3.3422.peg | -
L-Alanine Transaminase | 2-Oxoglutarate + L-alanine <=> L-glutamate + Pyruvate | cytosol | 2.6.1.2 | 903929.3.3611.peg | -
Glutamine Synthetase | ATP + L-glutamate + Ammonium => ADP + L-glutamine + H+ + phosphate | cytosol | 6.3.1.2 | 903929.3.3272_18.peg | -
glutaminase | L-glutamine + H2O => L-glutamate + Ammonium | cytosol | 1.4.1.13, 1.4.7.1, 3.5.1.2, 3.5.1.38, 4.3.3.6, 6.3.4.2, 6.3.5.2, 6.3.5.4, 6.3.5.5 | 903929.3.1935.peg | -
glutamate dehydrogenase (NADP) | L-glutamate + H2O + NADP+ <=> 2-Oxoglutarate + H+ + NADPH + Ammonium | cytosol | 1.4.1.4 | 903929.3.1865_8.peg | -
4-aminobutyrate transaminase | 4-Aminobutanoate + 2-Oxoglutarate => L-glutamate + Succinic semialdehyde | cytosol | 2.6.1.19 | ACIN5087_RS19990 | -
L-Glutamate:NADP+ oxidoreductase (transaminating) | 2 L-glutamate + NADP+ <=> 2-Oxoglutarate + L-glutamine + H+ + NADPH | cytosol | 1.4.1.13 | ACIN5087_RS20460 and ACIN5087_RS20465 | -
glutamate synthase (NADH2) | 2-Oxoglutarate + L-glutamine + H+ + NADH => 2 L-glutamate + NAD+ | cytosol | 1.4.1.13 | 903929.3.3170_1.peg or 903929.3.3171_2.peg | -
1-pyrroline-5-carboxylate dehydrogenase | 1-Pyrroline-5-carboxylate + 2 H2O + NAD+ => L-glutamate + H+ + NADH | cytosol | 1.5.1.12 | ACIN5087_RS22975 | -
1-pyrroline-5-carboxylate dehydrogenase | L-Glutamate 5-semialdehyde + H2O + NAD+ => L-glutamate + 2 H+ + NADH | cytosol | 1.5.1.12 | ACIN5087_RS22975 | -

Genes: ACIN5087_RS19990, 903929.3.3611.peg, 903929.3.3272_18.peg, 903929.3.1865_8.peg, 903929.3.1935.peg, ACIN5087_RS20460, ACIN5087_RS20465, 903929.3.1212.peg, 903929.3.3422.peg, 903929.3.3170_1.peg, 903929.3.3171_2.peg, ACIN5087_RS22975

Subsystem: Glutamate metabolism